Pathway: Protein export - Verrucosispora sp. TAA-831
KEGG pathway vet03060
Organism: Verrucosispora sp. TAA-831 (Prokaryotes > Bacteria > Actinomycetota > Micromonospora)
Projected from a reference pathway through KEGG orthologs, so not all of it need apply to this organism.
Only part of this genome's gene assignments is listed here.
Class: Genetic Information Processing > Folding, sorting and degradation

Genes:
* ffs (ACQVFL_28555): signal recognition particle 4.5S RNA [K01983]
* secA (ACQVFL_04965): preprotein translocase subunit SecA [K03070; EC 7.4.2.8]
* secA2 (ACQVFL_12155): preprotein translocase subunit SecA [K03070; EC 7.4.2.8]
* secE (ACQVFL_26605): preprotein translocase subunit SecE [K03073]
* secF (ACQVFL_10155): preprotein translocase subunit SecF [K03074]
* secG (ACQVFL_21630): preprotein translocase subunit SecG [K03075]
* secY (ACQVFL_26430): preprotein translocase subunit SecY [K03076]
* lepB (ACQVFL_07060): signal peptidase I [K03100; EC 3.4.21.89]
* lspA (ACQVFL_22150): signal peptidase II [K03101; EC 3.4.23.36]
* ffh (ACQVFL_06990): signal recognition particle subunit SRP54 [K03106; EC 3.6.5.4]
* ftsY (ACQVFL_06965): fused signal recognition particle receptor [K03110]
* tatA (ACQVFL_13700): sec-independent protein translocase protein TatA [K03116]
* tatC (ACQVFL_13705): sec-independent protein translocase protein TatC [K03118]
* yajC (ACQVFL_10145): preprotein translocase subunit YajC [K03210]
* yidC (ACQVFL_11375): YidC/Oxa1 family membrane protein insertase [K03217]
* yidC (ACQVFL_30295): YidC/Oxa1 family membrane protein insertase [K03217]
